# Cardiolipin Biosynthesis CL(i-12:0/i-18:0/a-25:0/a-13:0) (SMP0053092, PW054000)

Organism: Homo sapiens
Category: Disease

## Steps
1. NADH + Dihydroxyacetone phosphate + Hydrogen Ion => NAD + Glycerol 3-phosphate; catalysed by Glycerol-3-phosphate dehydrogenase [NAD(+)], cytoplasmic (GPD1)
2. Isododecanoyl-CoA + Glycerol 3-phosphate => Coenzyme A + LPA(i-12:0/0:0); catalysed by Glycerol-3-phosphate acyltransferase 1, mitochondrial (GPAM)
3. LPA(i-12:0/0:0) + Isooctadecanoyl-CoA => Coenzyme A + PA(i-12:0/i-18:0); catalysed by 1-acyl-sn-glycerol-3-phosphate acyltransferase epsilon (AGPAT5)
4. Cytidine triphosphate + PA(i-12:0/i-18:0) => CDP-DG(i-12:0/i-18:0) + Pyrophosphate; catalysed by Phosphatidate cytidylyltransferase 2 (CDS2); EC 2.7.7.41
5. CDP-DG(i-12:0/i-18:0) + Glycerol 3-phosphate => Cytidine monophosphate + PGP(i-12:0/i-18:0); catalysed by CDP-diacylglycerol--glycerol-3-phosphate 3-phosphatidyltransferase, mitochondrial (PGS1); EC 2.7.8.5
6. Water + PGP(i-12:0/i-18:0) => PG(i-12:0/i-18:0) + Phosphate; catalysed by Phosphatidylglycerophosphatase and protein-tyrosine phosphatase 1 (PTPMT1)
7. CDP-DG(a-25:0/a-13:0) + PG(i-12:0/i-18:0) => CL(i-12:0/i-18:0/a-25:0/a-13:0) + Cytidine monophosphate; catalysed by Cardiolipin synthase (CRLS1)

## Linked pathways
Glycolysis via Dihydroxyacetone phosphate

## Proteins
Phosphatidate cytidylyltransferase 2 (CDS2, O95674); Cardiolipin synthase (CRLS1, Q9UJA2); CDP-diacylglycerol--glycerol-3-phosphate 3-phosphatidyltransferase, mitochondrial (PGS1, Q32NB8); Glycerol-3-phosphate acyltransferase 1, mitochondrial (GPAM, Q9HCL2); Glycerol-3-phosphate dehydrogenase [NAD(+)], cytoplasmic (GPD1, P21695); Phosphatidylglycerophosphatase and protein-tyrosine phosphatase 1 (PTPMT1, Q8WUK0); 1-acyl-sn-glycerol-3-phosphate acyltransferase epsilon (AGPAT5, Q9NUQ2)

## Metabolites
CDP-DG(a-25:0/a-13:0); CDP-DG(i-12:0/i-18:0); CL(i-12:0/i-18:0/a-25:0/a-13:0); Coenzyme A; Cytidine monophosphate; Cytidine triphosphate; Dihydroxyacetone phosphate; Glycerol 3-phosphate; Hydrogen Ion; Isododecanoyl-CoA; Isooctadecanoyl-CoA; LPA(i-12:0/0:0); NAD; NADH; PA(i-12:0/i-18:0); PG(i-12:0/i-18:0); PGP(i-12:0/i-18:0); Phosphate; Pyrophosphate; Water

## Summary
Cardiolipin (CL) is an important component of the inner mitochondrial membrane where it constitutes about 20% of the total lipid composition. It is essential for the optimal function of numerous enzymes that are involved in mitochondrial energy metabolism. (Wikipedia) Cardiolipin biosynthesis occurs mainly in the mitochondria, but there also exists an alternative synthesis route for CDP-diacylglycerol that takes place in the endoplasmic reticulum. This second route may supplement this pathway. All membrane-localized enzymes are coloured dark green in the image. First, dihydroxyacetone phosphate (or glycerone phosphate) from glycolysis is used by the cytosolic enzyme glycerol-3-phosphate dehydrogenase [NAD(+)] to synthesize sn-glycerol 3-phosphate. Second, the mitochondrial outer membrane enzyme glycerol-3-phosphate acyltransferase esterifies an acyl-group to the sn-1 position of sn-glycerol 3-phosphate to form 1-acyl-sn-glycerol 3-phosphate (lysophosphatidic acid or LPA). Third, the enzyme 1-acyl-sn-glycerol-3-phosphate acyltransferase converts LPA into phosphatidic acid (PA or 1,2-diacyl-sn-glycerol 3-phosphate) by esterifying an acyl-group to the sn-2 position of the glycerol backbone. PA is then transferred to the inner mitochondrial membrane to continue cardiolipin synthesis. Fourth, magnesium-dependent phosphatidate cytidylyltransferase catalyzes the conversion of PA into CDP-diacylglycerol. Fifth, CDP-diacylglycerol--glycerol-3-phosphate 3-phosphatidyltransferase synthesizes phosphatidylglycerophosphate (PGP). Sixth, phosphatidylglycerophosphatase and protein-tyrosine phosphatase dephosphorylates PGP to form phosphatidylglycerol (PG). Last, cardiolipin synthase catalyzes the synthesis of cardiolipin by transferring a phosphatidyl group from a second CDP-diacylglycerol to PG. It requires a divalent metal cation cofactor. Newly synthesized cardiolipins undergo remodeling, a process carried out by the enzyme tafazzin. A mutated tafazzin gene disrupts this post-synthetic remodeling and causes Barth syndrome (BTHS), an X-linked human disease (PMID: 16973164). BTHS patients seem to lack acyl specificity and consequently, many potential cardiolipin species can exist (PMID: 16226238).

## References
PMID 16678169, PMID 21173190, PMID 22409430, PMID 18238778, PMID 16460752, PMID 24549054, PMID 7772607, PMID 14702039, PMID 17974005